One subsystem of AGORA2 Enterococcus faecium EnGen0321, a genome-scale metabolic model of Enterococcus faecium EnGen0321, version 2.01: 4 reactions and 2 genes.

1. Chloramphenicol Microbiota nitroreduction
   Chloramphenicol + H+ + NADPH ⇌ H2O + NADP+ + Nitrosochloramphenicol  (cytosol)
   Genes: 1158650.3.1954.peg

2. Clonazepam Microbiota nitroreduction
   Clonazepam + 3 H+ + 3 NADPH ⇌ 7-Aminoclonazepam + 2 H2O + 3 NADP+  (cytosol)
   Genes: 1158650.3.1954.peg

3. Cytidine Deaminase (Gemcitabine)
   Gemcitabine + H2O + H+ → 2,2-Difluorodeoxyuridine + Ammonium  (cytosol)
   Genes: 1158650.3.60.peg

4. Nitrazepam Microbiota nitroreduction
   3 H+ + 3 NADPH + Nitrazepam, Benzalin, Neozepam ⇌ 7-Amino Nitrozepam + 2 H2O + 3 NADP+  (cytosol)
   Genes: 1158650.3.1954.peg

Genes: 1158650.3.1954.peg, 1158650.3.60.peg

Subsystem: Drug metabolism